Butanoate metabolism in Sarcina nov ERR1203932
Subsystem of AGORA2 Sarcina nov ERR1203932, a genome-scale metabolic model of Sarcina nov ERR1203932, version 2.01. It holds 4 reactions and 5 genes.

1. 4-Hydroxybutanoate:NAD+ oxidoreductase, EC 1.1.1.61
   4-Hydroxybutanoate + NAD+ <=> H+ + NADH + Succinic semialdehyde  (cytosol)
   Genes: ERR1203932.contigs.RAST.CDS.654

2. acyl-CoA dehydrogenase (butanoyl-CoA), EC 1.3.8.1
   crotonoyl-CoA(4-) + H+ + NADH <=> Butanoyl-CoA + NAD+  (cytosol)
   Genes: ERR1203932.contigs.RAST.CDS.230 or ERR1203932.contigs.RAST.CDS.1040

3. Butyrate kinase, reversible, EC 2.7.2.7
   ATP + Butyrate <=> ADP + Butanoyl phosphate  (cytosol)
   Genes: ERR1203932.contigs.RAST.CDS.1088

4. acetoacetyl-CoA reductase reversible
   Acetoacetyl-CoA + H+ + NADPH => (S)-3-hydroxybutanoyl-CoA(4-) + NADP+  (cytosol)
   Genes: ERR1203932.contigs.RAST.CDS.1037

Genes: ERR1203932.contigs.RAST.CDS.654, ERR1203932.contigs.RAST.CDS.230, ERR1203932.contigs.RAST.CDS.1040, ERR1203932.contigs.RAST.CDS.1088, ERR1203932.contigs.RAST.CDS.1037